Organism: Escherichia coli (strain K12)
Category: Metabolite Pathway / Metabolic
Propagated by homology from SMP0631268

## Description
Phospholipids are membrane components in E. coli. The major phospholipids of E. coli are phosphatidylethanolamine, phosphatidylglycerol, and cardiolipin. All phospholipids contain sn-glycerol-3-phosphate esterified with fatty acids at the sn-1 and sn-2 positions. The reaction starts from a glycerone phosphate (dihydroxyacetone phosphate) produced in glycolysis. The glycerone phosphate is transformed into an sn-glycerol 3-phosphate (glycerol 3 phosphate) by NADPH-driven glycerol-3-phosphate dehydrogenase. sn-Glycerol 3-phosphate is transformed to a 1-acyl-sn-glycerol 3-phosphate (lysophosphatidic acid). This can be achieved by an sn-glycerol-3-phosphate acyltransferase that interacts either with a long-chain acyl-CoA or with an acyl-[acp]. The 1-acyl-sn-glycerol 3-phosphate is transformed into a 1,2-diacyl-sn-glycerol 3-phosphate (phosphatidic acid) through a 1-acylglycerol-3-phosphate O-acyltransferase. This compound is then converted into a CPD-diacylglycerol through a CTP phosphatidate cytididyltransferase. CPD-diacylglycerol can be transformed either into an L-1-phosphatidylserine or an L-1-phosphatidylglycerol-phosphate through a phosphatidylserine synthase or a phosphatidylglycerophosphate synthase, respectively. The L-1-phosphatidylserine transforms into L-1-phosphatidylethanolamine through a phosphatidylserine decarboxylase. On the other hand, L-1-phosphatidylglycerol-phosphate gets transformed into an L-1-phosphatidyl-glycerol through a phosphatidylglycerophosphatase. These 2 products combine to produce a cardiolipin and an ethanolamine. The L-1 phosphatidyl-glycerol can also interact with cardiolipin synthase resulting in a glycerol and a cardiolipin.

## References
PMID 8905232, PMID 9278503, PMID 16738553, PMID 2846510

Pathway: Cardiolipin Biosynthesis CL(10:0/14:0(3-OH)/10:0/14:0(3-OH)) (SMP0668983)